Fatty acid synthesis in Odoribacter splanchnicus 1651/6, DSM 20712
Subsystem of AGORA 1.03 Odoribacter splanchnicus 1651/6, DSM 20712, a genome-scale metabolic model of Odoribacter splanchnicus 1651/6, DSM 20712. It holds 117 reactions and 18 genes.

reaction | equation | compartment | EC | gene rule | PMID
3OAS2M3: 2-methylpropionyl-ACPmalonyl-[acyl-carrier-protein] C-acyltransferase (decarboxylating) | 2-methylpropionyl-ACP,isobutyryl-ACP + proton + Malonyl-[acyl-carrier protein] -> 4-methyl-3-oxo-pentanoyl-ACP + acyl carrier protein + carbon dioxide | cytosol | - | (709991.5.peg.2690 or 709991.5.peg.3197 or 709991.5.peg.1014 or 709991.5.peg.928) and 709991.5.peg.3162 | -
3OAR4M5: 4-methyl-3-oxo-pentanoyl-ACPNADP+ oxidoreductase | 4-methyl-3-oxo-pentanoyl-ACP + proton + Nicotinamide adenine dinucleotide phosphate - reduced <-> 4-methyl-3-hydroxy-pentanoyl-ACP + Nicotinamide adenine dinucleotide phosphate | cytosol | - | 709991.5.peg.3193 or 709991.5.peg.732 or 709991.5.peg.690 or 709991.5.peg.1011 | -
3HAD4M5: 4-methyl-3-hydroxy-pentanoyl-ACP hydro-lyase | 4-methyl-3-hydroxy-pentanoyl-ACP -> 4-methyl-trans-pent-2-enoyl-ACP + Water | cytosol | - | 709991.5.peg.2029 | -
EAR4M5x: 4-methyl-trans-pent-2-enoyl-ACPNAD+ oxidoreductase (A-specific) | 4-methyl-trans-pent-2-enoyl-ACP + proton + Nicotinamide adenine dinucleotide - reduced -> 4-methyl-pentanoyl-ACP + Nicotinamide adenine dinucleotide | cytosol | - | 709991.5.peg.787 | -
3OAS4M5: 4-methyl-pentanoyl-ACPmalonyl-[acyl-carrier-protein] C-acyltransferase (decarboxylating) | 4-methyl-pentanoyl-ACP + proton + Malonyl-[acyl-carrier protein] -> 6-methyl-3-oxo-heptanoyl-ACP + acyl carrier protein + carbon dioxide | cytosol | - | (709991.5.peg.2690 or 709991.5.peg.3197 or 709991.5.peg.1014 or 709991.5.peg.928) and 709991.5.peg.3162 | -
3OAR6M7: 6-methyl-3-oxo-heptanoyl-ACPNADP+ oxidoreductase | 6-methyl-3-oxo-heptanoyl-ACP + proton + Nicotinamide adenine dinucleotide phosphate - reduced <-> 6-methyl-3-hydroxy-heptanoyl-ACP + Nicotinamide adenine dinucleotide phosphate | cytosol | - | 709991.5.peg.3193 or 709991.5.peg.732 or 709991.5.peg.690 or 709991.5.peg.1011 | -
3HAD6M7: 6-methyl-3-hydroxy-heptanoyl-ACP hydro-lyase | 6-methyl-3-hydroxy-heptanoyl-ACP -> 6-methyl-trans-hept-2-enoyl-ACP + Water | cytosol | - | 709991.5.peg.2029 | -
EAR6M7x: 6-methyl-trans-hept-2-enoyl-ACPNAD+ oxidoreductase (A-specific) | 6-methyl-trans-hept-2-enoyl-ACP + proton + Nicotinamide adenine dinucleotide - reduced -> 6-methyl-heptanoyl-ACP + Nicotinamide adenine dinucleotide | cytosol | - | 709991.5.peg.787 | -
3OAS6M7: 6-methyl-heptanoyl-ACPmalonyl-[acyl-carrier-protein] C-acyltransferase (decarboxylating) | 6-methyl-heptanoyl-ACP + proton + Malonyl-[acyl-carrier protein] -> 8-methyl-3-oxo-nonanoyl-ACP + acyl carrier protein + carbon dioxide | cytosol | - | (709991.5.peg.2690 or 709991.5.peg.3197 or 709991.5.peg.1014 or 709991.5.peg.928) and 709991.5.peg.3162 | -
3OAR8M9: 8-methyl-3-oxo-nonanoyl-ACPNADP+ oxidoreductase | 8-methyl-3-oxo-nonanoyl-ACP + proton + Nicotinamide adenine dinucleotide phosphate - reduced <-> 8-methyl-3-hydroxy-nonanoyl-ACP + Nicotinamide adenine dinucleotide phosphate | cytosol | - | 709991.5.peg.3193 or 709991.5.peg.732 or 709991.5.peg.690 or 709991.5.peg.1011 | -
3HAD8M9: 8-methyl-3-hydroxy-nonanoyl-ACP hydro-lyase | 8-methyl-3-hydroxy-nonanoyl-ACP -> 8-methyl-trans-non-2-enoyl-ACP + Water | cytosol | - | 709991.5.peg.2029 | -
EAR8M9x: 8-methyl-trans-non-2-enoyl-ACPNAD+ oxidoreductase (A-specific) | 8-methyl-trans-non-2-enoyl-ACP + proton + Nicotinamide adenine dinucleotide - reduced -> 8-methyl-nonanoyl-ACP + Nicotinamide adenine dinucleotide | cytosol | - | 709991.5.peg.787 | -
3OAS8M9: 8-methyl-nonanoyl-ACPmalonyl-[acyl-carrier-protein] C-acyltransferase (decarboxylating) | 8-methyl-nonanoyl-ACP + proton + Malonyl-[acyl-carrier protein] -> 10-methyl-3-oxo-undecanoyl-ACP + acyl carrier protein + carbon dioxide | cytosol | - | (709991.5.peg.2690 or 709991.5.peg.3197 or 709991.5.peg.1014 or 709991.5.peg.928) and 709991.5.peg.3162 | -
3OAR10M11: 10-methyl-3-oxo-undecanoyl-ACPNADP+ oxidoreductase | 10-methyl-3-oxo-undecanoyl-ACP + proton + Nicotinamide adenine dinucleotide phosphate - reduced <-> 10-methyl-3-hydroxy-undecanoyl-ACP + Nicotinamide adenine dinucleotide phosphate | cytosol | - | 709991.5.peg.3193 or 709991.5.peg.732 or 709991.5.peg.690 or 709991.5.peg.1011 | -
3HAD10M11: 10-methyl-3-hydroxy-undecanoyl-ACP hydro-lyase | 10-methyl-3-hydroxy-undecanoyl-ACP -> 10-methyl-trans-undec-2-enoyl-ACP + Water | cytosol | - | 709991.5.peg.2029 | -
EAR10M11x: 10-methyl-trans-undec-2-enoyl-ACPNAD+ oxidoreductase (A-specific) | 10-methyl-trans-undec-2-enoyl-ACP + proton + Nicotinamide adenine dinucleotide - reduced -> 10-methyl-undecanoyl-ACP + Nicotinamide adenine dinucleotide | cytosol | - | 709991.5.peg.787 | -
3OAS10M11: 10-methyl-undecanoyl-ACPmalonyl-[acyl-carrier-protein] C-acyltransferase (decarboxylating) | 10-methyl-undecanoyl-ACP + proton + Malonyl-[acyl-carrier protein] -> 12-methyl-3-oxo-tridecanoyl-ACP + acyl carrier protein + carbon dioxide | cytosol | - | (709991.5.peg.2690 or 709991.5.peg.3197 or 709991.5.peg.1014 or 709991.5.peg.928) and 709991.5.peg.3162 | -
3OAR12M13: 12-methyl-3-oxo-tridecanoyl-ACPNADP+ oxidoreductase | 12-methyl-3-oxo-tridecanoyl-ACP + proton + Nicotinamide adenine dinucleotide phosphate - reduced <-> 12-methyl-3-hydroxy-tridecanoyl-ACP + Nicotinamide adenine dinucleotide phosphate | cytosol | - | 709991.5.peg.3193 or 709991.5.peg.732 or 709991.5.peg.690 or 709991.5.peg.1011 | -
3HAD12M13: 12-methyl-3-hydroxy-tridecanoyl-ACP hydro-lyase | 12-methyl-3-hydroxy-tridecanoyl-ACP -> 12-methyl-trans-tridec-2-enoyl-ACP + Water | cytosol | - | 709991.5.peg.2029 | -
EAR12M13x: 12-methyl-trans-tridec-2-enoyl-ACPNAD+ oxidoreductase (A-specific) | 12-methyl-trans-tridec-2-enoyl-ACP + proton + Nicotinamide adenine dinucleotide - reduced -> 12-methyl-tridecanoyl-ACP + Nicotinamide adenine dinucleotide | cytosol | - | 709991.5.peg.787 | -
3OAS12M13: 12-methyl-tridecanoyl-ACPmalonyl-[acyl-carrier-protein] C-acyltransferase (decarboxylating) | 12-methyl-tridecanoyl-ACP + proton + Malonyl-[acyl-carrier protein] -> 14-methyl-3-oxo-pentadecanoyl-ACP + acyl carrier protein + carbon dioxide | cytosol | - | (709991.5.peg.2690 or 709991.5.peg.3197 or 709991.5.peg.1014 or 709991.5.peg.928) and 709991.5.peg.3162 | -
3OAR14M15: 14-methyl-3-oxo-pentadecanoyl-ACPNADP+ oxidoreductase | 14-methyl-3-oxo-pentadecanoyl-ACP + proton + Nicotinamide adenine dinucleotide phosphate - reduced <-> 14-methyl-3-hydroxy-pentadecanoyl-ACP + Nicotinamide adenine dinucleotide phosphate | cytosol | - | 709991.5.peg.3193 or 709991.5.peg.732 or 709991.5.peg.690 or 709991.5.peg.1011 | -
3HAD14M15: 14-methyl-3-hydroxy-pentadecanoyl-ACP hydro-lyase | 14-methyl-3-hydroxy-pentadecanoyl-ACP -> 14-methyl-trans-pentadec-2-enoyl-ACP + Water | cytosol | - | 709991.5.peg.2029 | -
EAR14M15x: 14-methyl-trans-pentadec-2-enoyl-ACPNAD+ oxidoreductase (A-specific) | 14-methyl-trans-pentadec-2-enoyl-ACP + proton + Nicotinamide adenine dinucleotide - reduced -> 14-methyl-pentadecanoyl-ACP + Nicotinamide adenine dinucleotide | cytosol | - | 709991.5.peg.787 | -
3OAS3M4: 3-methylbutanoyl-ACPmalonyl-[acyl-carrier-protein] C-acyltransferase (decarboxylating) | 3-methylbutanoyl-ACP,isovaleryl-ACP + proton + Malonyl-[acyl-carrier protein] -> 5-methyl-3-oxo-hexanoyl-ACP + acyl carrier protein + carbon dioxide | cytosol | - | (709991.5.peg.2690 or 709991.5.peg.3197 or 709991.5.peg.1014 or 709991.5.peg.928) and 709991.5.peg.3162 | -
3OAR5M6: 5-methyl-3-oxo-hexanoyl-ACPNADP+ oxidoreductase | 5-methyl-3-oxo-hexanoyl-ACP + proton + Nicotinamide adenine dinucleotide phosphate - reduced <-> 5-methyl-3-hydroxy-hexanoyl-ACP + Nicotinamide adenine dinucleotide phosphate | cytosol | - | 709991.5.peg.3193 or 709991.5.peg.732 or 709991.5.peg.690 or 709991.5.peg.1011 | -
3HAD5M6: 5-methyl-3-hydroxy-hexanoyl-ACP hydro-lyase | 5-methyl-3-hydroxy-hexanoyl-ACP -> 5-methyl-trans-hex-2-enoyl-ACP + Water | cytosol | - | 709991.5.peg.2029 | -
EAR5M6x: 5-methyl-trans-hex-2-enoyl-ACPNAD+ oxidoreductase (A-specific) | 5-methyl-trans-hex-2-enoyl-ACP + proton + Nicotinamide adenine dinucleotide - reduced -> 5-methyl-hexanoyl-ACP + Nicotinamide adenine dinucleotide | cytosol | - | 709991.5.peg.787 | -
3OAS5M6: 5-methyl-hexanoyl-ACPmalonyl-[acyl-carrier-protein] C-acyltransferase (decarboxylating) | 5-methyl-hexanoyl-ACP + proton + Malonyl-[acyl-carrier protein] -> 7-methyl-3-oxo-octanoyl-ACP + acyl carrier protein + carbon dioxide | cytosol | - | (709991.5.peg.2690 or 709991.5.peg.3197 or 709991.5.peg.1014 or 709991.5.peg.928) and 709991.5.peg.3162 | -
3OAR7M8: 7-methyl-3-oxo-octanoyl-ACPNADP+ oxidoreductase | 7-methyl-3-oxo-octanoyl-ACP + proton + Nicotinamide adenine dinucleotide phosphate - reduced <-> 7-methyl-3-hydroxy-octanoyl-ACP + Nicotinamide adenine dinucleotide phosphate | cytosol | - | 709991.5.peg.3193 or 709991.5.peg.732 or 709991.5.peg.690 or 709991.5.peg.1011 | -
3HAD7M8: 7-methyl-3-hydroxy-octanoyl-ACP hydro-lyase | 7-methyl-3-hydroxy-octanoyl-ACP -> 7-methyl-trans-oct-2-enoyl-ACP + Water | cytosol | - | 709991.5.peg.2029 | -
EAR7M8x: 7-methyl-trans-oct-2-enoyl-ACPNAD+ oxidoreductase (A-specific) | 7-methyl-trans-oct-2-enoyl-ACP + proton + Nicotinamide adenine dinucleotide - reduced -> 7-methyl-octanoyl-ACP + Nicotinamide adenine dinucleotide | cytosol | - | 709991.5.peg.787 | -
3OAS7M8: 7-methyl-octanoyl-ACPmalonyl-[acyl-carrier-protein] C-acyltransferase (decarboxylating) | 7-methyl-octanoyl-ACP + proton + Malonyl-[acyl-carrier protein] -> 9-methyl-3-oxo-decanoyl-ACP + acyl carrier protein + carbon dioxide | cytosol | - | (709991.5.peg.2690 or 709991.5.peg.3197 or 709991.5.peg.1014 or 709991.5.peg.928) and 709991.5.peg.3162 | -
3OAR9M10: 9-methyl-3-oxo-decanoyl-ACPNADP+ oxidoreductase | 9-methyl-3-oxo-decanoyl-ACP + proton + Nicotinamide adenine dinucleotide phosphate - reduced <-> 9-methyl-3-hydroxy-decanoyl-ACP + Nicotinamide adenine dinucleotide phosphate | cytosol | - | 709991.5.peg.3193 or 709991.5.peg.732 or 709991.5.peg.690 or 709991.5.peg.1011 | -
3HAD9M10: 9-methyl-3-hydroxy-decanoyl-ACP hydro-lyase | 9-methyl-3-hydroxy-decanoyl-ACP -> 9-methyl-trans-dec-2-enoyl-ACP + Water | cytosol | - | 709991.5.peg.2029 | -
EAR9M10x: 9-methyl-trans-dec-2-enoyl-ACPNAD+ oxidoreductase (A-specific) | 9-methyl-trans-dec-2-enoyl-ACP + proton + Nicotinamide adenine dinucleotide - reduced -> 9-methyl-decanoyl-ACP + Nicotinamide adenine dinucleotide | cytosol | - | 709991.5.peg.787 | -
3OAS9M10: 9-methyl-decanoyl-ACPmalonyl-[acyl-carrier-protein] C-acyltransferase (decarboxylating) | 9-methyl-decanoyl-ACP + proton + Malonyl-[acyl-carrier protein] -> 11-methyl-3-oxo-dodecanoyl-ACP + acyl carrier protein + carbon dioxide | cytosol | - | (709991.5.peg.2690 or 709991.5.peg.3197 or 709991.5.peg.1014 or 709991.5.peg.928) and 709991.5.peg.3162 | -
3OAR11M12: 11-methyl-3-oxo-dodecanoyl-ACPNADP+ oxidoreductase | 11-methyl-3-oxo-dodecanoyl-ACP + proton + Nicotinamide adenine dinucleotide phosphate - reduced <-> 11-methyl-3-hydroxy-dodecanoyl-ACP + Nicotinamide adenine dinucleotide phosphate | cytosol | - | 709991.5.peg.3193 or 709991.5.peg.732 or 709991.5.peg.690 or 709991.5.peg.1011 | -
3HAD11M12: 11-methyl-3-hydroxy-dodecanoyl-ACP hydro-lyase | 11-methyl-3-hydroxy-dodecanoyl-ACP -> 11-methyl-trans-dodec-2-enoyl-ACP + Water | cytosol | - | 709991.5.peg.2029 | -
EAR11M12x: 11-methyl-trans-dodec-2-enoyl-ACPNAD+ oxidoreductase (A-specific) | 11-methyl-trans-dodec-2-enoyl-ACP + proton + Nicotinamide adenine dinucleotide - reduced -> 11-methyl-dodecanoyl-ACP + Nicotinamide adenine dinucleotide | cytosol | - | 709991.5.peg.787 | -
3OAS11M12: 11-methyl-dodecanoyl-ACPmalonyl-[acyl-carrier-protein] C-acyltransferase (decarboxylating) | 11-methyl-dodecanoyl-ACP + proton + Malonyl-[acyl-carrier protein] -> 13-methyl-3-oxo-tetra-decanoyl-ACP + acyl carrier protein + carbon dioxide | cytosol | - | (709991.5.peg.2690 or 709991.5.peg.3197 or 709991.5.peg.1014 or 709991.5.peg.928) and 709991.5.peg.3162 | -
3OAR13M14: 13-methyl-3-oxo-tetra-decanoyl-ACPNADP+ oxidoreductase | 13-methyl-3-oxo-tetra-decanoyl-ACP + proton + Nicotinamide adenine dinucleotide phosphate - reduced <-> 13-methyl-3-hydroxy-tetra-decanoyl-ACP + Nicotinamide adenine dinucleotide phosphate | cytosol | - | 709991.5.peg.3193 or 709991.5.peg.732 or 709991.5.peg.690 or 709991.5.peg.1011 | -
3HAD13M14: 13-methyl-3-hydroxy-tetra-decanoyl-ACP hydro-lyase | 13-methyl-3-hydroxy-tetra-decanoyl-ACP -> 13-methyl-trans-tetra-dec-2-enoyl-ACP + Water | cytosol | - | 709991.5.peg.2029 | -
EAR13M14x: 13-methyl-trans-tetra-dec-2-enoyl-ACPNAD+ oxidoreductase (A-specific) | 13-methyl-trans-tetra-dec-2-enoyl-ACP + proton + Nicotinamide adenine dinucleotide - reduced -> 13-methyl-tetra-decanoyl-ACP + Nicotinamide adenine dinucleotide | cytosol | - | 709991.5.peg.787 | -
3OAS13M14: 13-methyl-tetra-decanoyl-ACPmalonyl-[acyl-carrier-protein] C-acyltransferase (decarboxylating) | 13-methyl-tetra-decanoyl-ACP + proton + Malonyl-[acyl-carrier protein] -> 15-methyl-3-oxo-hexa-decanoyl-ACP + acyl carrier protein + carbon dioxide | cytosol | - | (709991.5.peg.2690 or 709991.5.peg.3197 or 709991.5.peg.1014 or 709991.5.peg.928) and 709991.5.peg.3162 | -
3OAR15M16: 15-methyl-3-oxo-hexa-decanoyl-ACPNADP+ oxidoreductase | 15-methyl-3-oxo-hexa-decanoyl-ACP + proton + Nicotinamide adenine dinucleotide phosphate - reduced <-> 15-methyl-3-hydroxy-hexa-decanoyl-ACP + Nicotinamide adenine dinucleotide phosphate | cytosol | - | 709991.5.peg.3193 or 709991.5.peg.732 or 709991.5.peg.690 or 709991.5.peg.1011 | -
3HAD15M16: 15-methyl-3-hydroxy-hexa-decanoyl-ACP hydro-lyase | 15-methyl-3-hydroxy-hexa-decanoyl-ACP -> 15-methyl-trans-hexa-dec-2-enoyl-ACP + Water | cytosol | - | 709991.5.peg.2029 | -
EAR15M16x: 15-methyl-trans-hexa-dec-2-enoyl-ACPNAD+ oxidoreductase (A-specific) | 15-methyl-trans-hexa-dec-2-enoyl-ACP + proton + Nicotinamide adenine dinucleotide - reduced -> 15-methyl-hexa-decanoyl-ACP + Nicotinamide adenine dinucleotide | cytosol | - | 709991.5.peg.787 | -
3OAS4M3O6: 4-methyl-3-oxo-hexanoyl-ACPmalonyl-[acyl-carrier-protein] C-acyltransferase (decarboxylating) | 2-methylbutanoyl-ACP,2-methylbutyryl-ACP + proton + Malonyl-[acyl-carrier protein] -> 4-methyl-3-oxo-hexanoyl-ACP + acyl carrier protein + carbon dioxide | cytosol | - | (709991.5.peg.2690 or 709991.5.peg.3197 or 709991.5.peg.1014 or 709991.5.peg.928) and 709991.5.peg.3162 | -
3OAR4M6: 4-methyl-3-oxo-hexanoyl-ACPNADP+ oxidoreductase | 4-methyl-3-oxo-hexanoyl-ACP + proton + Nicotinamide adenine dinucleotide phosphate - reduced <-> 4-methyl-3-hydroxy-hexanoyl-ACP + Nicotinamide adenine dinucleotide phosphate | cytosol | - | 709991.5.peg.3193 or 709991.5.peg.732 or 709991.5.peg.690 or 709991.5.peg.1011 | -
3HAD4M6: 4-methyl-3-hydroxy-hexanoyl-ACP hydro-lyase | 4-methyl-3-hydroxy-hexanoyl-ACP -> 4-methyl-trans-hex-2-enoyl-ACP + Water | cytosol | - | 709991.5.peg.2029 | -
EAR4M6x: 4-methyl-trans-hex-2-enoyl-ACPNAD+ oxidoreductase (A-specific) | 4-methyl-trans-hex-2-enoyl-ACP + proton + Nicotinamide adenine dinucleotide - reduced -> 4-methyl-hexanoyl-ACP + Nicotinamide adenine dinucleotide | cytosol | - | 709991.5.peg.787 | -
3OAS4M6: 4-methyl-hexanoyl-ACPmalonyl-[acyl-carrier-protein] C-acyltransferase (decarboxylating) | 4-methyl-hexanoyl-ACP + proton + Malonyl-[acyl-carrier protein] -> 6-methyl-3-oxo-octanoyl-ACP + acyl carrier protein + carbon dioxide | cytosol | - | (709991.5.peg.2690 or 709991.5.peg.3197 or 709991.5.peg.1014 or 709991.5.peg.928) and 709991.5.peg.3162 | -
3OAR6M8: 6-methyl-3-oxo-octanoyl-ACPNADP+ oxidoreductase | 6-methyl-3-oxo-octanoyl-ACP + proton + Nicotinamide adenine dinucleotide phosphate - reduced <-> 6-methyl-3-hydroxy-octanoyl-ACP + Nicotinamide adenine dinucleotide phosphate | cytosol | - | 709991.5.peg.3193 or 709991.5.peg.732 or 709991.5.peg.690 or 709991.5.peg.1011 | -
3HAD6M8: 6-methyl-3-hydroxy-octanoyl-ACP hydro-lyase | 6-methyl-3-hydroxy-octanoyl-ACP -> 6-methyl-trans-oct-2-enoyl-ACP + Water | cytosol | - | 709991.5.peg.2029 | -
EAR6M8x: 6-methyl-trans-oct-2-enoyl-ACPNAD+ oxidoreductase (A-specific) | 6-methyl-trans-oct-2-enoyl-ACP + proton + Nicotinamide adenine dinucleotide - reduced -> 6-methyl-octanoyl-ACP + Nicotinamide adenine dinucleotide | cytosol | - | 709991.5.peg.787 | -
3OAS6M8: 6-methyl-octanoyl-ACPmalonyl-[acyl-carrier-protein] C-acyltransferase (decarboxylating) | 6-methyl-octanoyl-ACP + proton + Malonyl-[acyl-carrier protein] -> 8-methyl-3-oxo-decanoyl-ACP + acyl carrier protein + carbon dioxide | cytosol | - | (709991.5.peg.2690 or 709991.5.peg.3197 or 709991.5.peg.1014 or 709991.5.peg.928) and 709991.5.peg.3162 | -
3OAR8M10: 8-methyl-3-oxo-decanoyl-ACPNADP+ oxidoreductase | 8-methyl-3-oxo-decanoyl-ACP + proton + Nicotinamide adenine dinucleotide phosphate - reduced <-> 8-methyl-3-hydroxy-decanoyl-ACP + Nicotinamide adenine dinucleotide phosphate | cytosol | - | 709991.5.peg.3193 or 709991.5.peg.732 or 709991.5.peg.690 or 709991.5.peg.1011 | -
3HAD8M10: 8-methyl-3-hydroxy-decanoyl-ACP hydro-lyase | 8-methyl-3-hydroxy-decanoyl-ACP -> 8-methyl-trans-dec-2-enoyl-ACP + Water | cytosol | - | 709991.5.peg.2029 | -
EAR8M10x: 8-methyl-trans-dec-2-enoyl-ACPNAD+ oxidoreductase (A-specific) | 8-methyl-trans-dec-2-enoyl-ACP + proton + Nicotinamide adenine dinucleotide - reduced -> 8-methyl-decanoyl-ACP + Nicotinamide adenine dinucleotide | cytosol | - | 709991.5.peg.787 | -
3OAS8M10: 8-methyl-decanoyl-ACPmalonyl-[acyl-carrier-protein] C-acyltransferase (decarboxylating) | 8-methyl-decanoyl-ACP + proton + Malonyl-[acyl-carrier protein] -> 10-methyl-3-oxo-dodecanoyl-ACP + acyl carrier protein + carbon dioxide | cytosol | - | (709991.5.peg.2690 or 709991.5.peg.3197 or 709991.5.peg.1014 or 709991.5.peg.928) and 709991.5.peg.3162 | -
3OAR10M12: 10-methyl-3-oxo-dodecanoyl-ACPNADP+ oxidoreductase | 10-methyl-3-oxo-dodecanoyl-ACP + proton + Nicotinamide adenine dinucleotide phosphate - reduced <-> 10-methyl-3-hydroxy-dodecanoyl-ACP + Nicotinamide adenine dinucleotide phosphate | cytosol | - | 709991.5.peg.3193 or 709991.5.peg.732 or 709991.5.peg.690 or 709991.5.peg.1011 | -
3HAD10M12: 10-methyl-3-hydroxy-dodecanoyl-ACP hydro-lyase | 10-methyl-3-hydroxy-dodecanoyl-ACP -> 10-methyl-trans-dodec-2-enoyl-ACP + Water | cytosol | - | 709991.5.peg.2029 | -
EAR10M12x: 10-methyl-trans-dodec-2-enoyl-ACPNAD+ oxidoreductase (A-specific) | 10-methyl-trans-dodec-2-enoyl-ACP + proton + Nicotinamide adenine dinucleotide - reduced -> 10-methyl-dodecanoyl-ACP + Nicotinamide adenine dinucleotide | cytosol | - | 709991.5.peg.787 | -
3OAS10M12: 10-methyl-dodecanoyl-ACPmalonyl-[acyl-carrier-protein] C-acyltransferase (decarboxylating) | 10-methyl-dodecanoyl-ACP + proton + Malonyl-[acyl-carrier protein] -> 12-methyl-3-oxo-tetra-decanoyl-ACP + acyl carrier protein + carbon dioxide | cytosol | - | (709991.5.peg.2690 or 709991.5.peg.3197 or 709991.5.peg.1014 or 709991.5.peg.928) and 709991.5.peg.3162 | -
3OAR12M14: 12-methyl-3-oxo-tetra-decanoyl-ACPNADP+ oxidoreductase | 12-methyl-3-oxo-tetra-decanoyl-ACP + proton + Nicotinamide adenine dinucleotide phosphate - reduced <-> 12-methyl-3-hydroxy-tetra-decanoyl-ACP + Nicotinamide adenine dinucleotide phosphate | cytosol | - | 709991.5.peg.3193 or 709991.5.peg.732 or 709991.5.peg.690 or 709991.5.peg.1011 | -
3HAD12M14: 12-methyl-3-hydroxy-tetra-decanoyl-ACP hydro-lyase | 12-methyl-3-hydroxy-tetra-decanoyl-ACP -> 12-methyl-trans-tetra-dec-2-enoyl-ACP + Water | cytosol | - | 709991.5.peg.2029 | -
EAR12M14x: 12-methyl-trans-tetra-dec-2-enoyl-ACPNAD+ oxidoreductase (A-specific) | 12-methyl-trans-tetra-dec-2-enoyl-ACP + proton + Nicotinamide adenine dinucleotide - reduced -> 12-methyl-tetra-decanoyl-ACP + Nicotinamide adenine dinucleotide | cytosol | - | 709991.5.peg.787 | -
3OAS12M14: 12-methyl-tetra-decanoyl-ACPmalonyl-[acyl-carrier-protein] C-acyltransferase (decarboxylating) | 12-methyl-tetra-decanoyl-ACP + proton + Malonyl-[acyl-carrier protein] -> 14-methyl-3-oxo-hexa-decanoyl-ACP + acyl carrier protein + carbon dioxide | cytosol | - | (709991.5.peg.2690 or 709991.5.peg.3197 or 709991.5.peg.1014 or 709991.5.peg.928) and 709991.5.peg.3162 | -
3OAR14M16: 14-methyl-3-oxo-hexa-decanoyl-ACPNADP+ oxidoreductase | 14-methyl-3-oxo-hexa-decanoyl-ACP + proton + Nicotinamide adenine dinucleotide phosphate - reduced <-> 14-methyl-3-hydroxy-hexa-decanoyl-ACP + Nicotinamide adenine dinucleotide phosphate | cytosol | - | 709991.5.peg.3193 or 709991.5.peg.732 or 709991.5.peg.690 or 709991.5.peg.1011 | -
3HAD14M16: 14-methyl-3-hydroxy-hexa-decanoyl-ACP hydro-lyase | 14-methyl-3-hydroxy-hexa-decanoyl-ACP -> 14-methyl-trans-hexa-dec-2-enoyl-ACP + Water | cytosol | - | 709991.5.peg.2029 | -
EAR14M16x: 14-methyl-trans-hexa-dec-2-enoyl-ACPNAD+ oxidoreductase (A-specific) | 14-methyl-trans-hexa-dec-2-enoyl-ACP + proton + Nicotinamide adenine dinucleotide - reduced -> 14-methyl-hexa-decanoyl-ACP + Nicotinamide adenine dinucleotide | cytosol | - | 709991.5.peg.787 | -
ECOAH1R: 3-hydroxyacyl-CoA ((R)-3-hydroxybutanoyl-CoA) | (R)-3-hydroxybutanoyl-CoA(4-) <-> crotonoyl-CoA(4-) + Water | cytosol | - | 709991.5.peg.3393 | -
FACOAL140: fatty-acid--CoA ligase (tetradecanoate) | ATP + Coenzyme A + tetradecanoate (n-C14:0) <-> AMP + Diphosphate + Tetradecanoyl-CoA (n-C14:0CoA) | cytosol | - | 709991.5.peg.3097 or 709991.5.peg.1012 or 709991.5.peg.1029 or 709991.5.peg.1387 or 709991.5.peg.542 or 709991.5.peg.1388 | -
FACOAL160: fatty-acid--CoA ligase (hexadecanoate) | ATP + Coenzyme A + Hexadecanoate (n-C16:0) <-> AMP + Palmitoyl-CoA (n-C16:0CoA) + Diphosphate | cytosol | 6.2.1.3 | 709991.5.peg.3097 or 709991.5.peg.1012 or 709991.5.peg.1029 or 709991.5.peg.1387 or 709991.5.peg.542 or 709991.5.peg.1388 | -
FACOAL161: Fatty-Acid- Coenzyme A Ligase (Hexadecenoate) | ATP + Coenzyme A + Hexadecenoate (n-C16:1) <-> AMP + Hexadecenoyl-CoA (n-C16:1CoA) + Diphosphate | cytosol | - | 709991.5.peg.3097 or 709991.5.peg.1012 or 709991.5.peg.1029 or 709991.5.peg.1387 or 709991.5.peg.542 or 709991.5.peg.1388 | -
FACOAL180: fatty-acid--CoA ligase (octadecanoate) | ATP + Coenzyme A + octadecanoate (n-C18:0) <-> AMP + Diphosphate + Stearoyl-CoA (n-C18:0CoA) | cytosol | 6.2.1.3 | 709991.5.peg.3097 or 709991.5.peg.1012 or 709991.5.peg.1029 or 709991.5.peg.1387 or 709991.5.peg.542 or 709991.5.peg.1388 | -
FACOAL181: fatty-acid--CoA ligase (octadecenoate) | ATP + Coenzyme A + octadecenoate (n-C18:1) <-> AMP + Octadecenoyl-CoA (n-C18:1CoA) + Diphosphate | cytosol | - | 709991.5.peg.3097 or 709991.5.peg.1012 or 709991.5.peg.1029 or 709991.5.peg.1387 or 709991.5.peg.542 or 709991.5.peg.1388 | -
FACOALAI15: fatty-acid--CoA ligase (ANTEISO15) | ATP + Coenzyme A + Fatty acid (Anteiso-C15:0) <-> fa4coa,Anteiso-C15:0 CoA Anteisopentadecanoyl-CoA + AMP + Diphosphate | cytosol | - | 709991.5.peg.3097 or 709991.5.peg.1012 or 709991.5.peg.1029 or 709991.5.peg.1387 or 709991.5.peg.542 or 709991.5.peg.1388 | -
FACOALAI17: fatty-acid--CoA ligase (ANTEISO17) | ATP + Coenzyme A + Fatty acid (Anteiso-C17:0) <-> fa12coa,Anteiso-C17:0 CoA Anteisoheptadecanoyl-CoA + AMP + Diphosphate | cytosol | - | 709991.5.peg.3097 or 709991.5.peg.1012 or 709991.5.peg.1029 or 709991.5.peg.1387 or 709991.5.peg.542 or 709991.5.peg.1388 | -
FACOALI14: fatty-acid--CoA ligase (ISO14) | ATP + Coenzyme A + Fatty acid (Iso-C14:0) <-> AMP + fa1coa,Iso-C14:0 CoA Isotetradecanoyl-CoA + Diphosphate | cytosol | - | 709991.5.peg.3097 or 709991.5.peg.1012 or 709991.5.peg.1029 or 709991.5.peg.1387 or 709991.5.peg.542 or 709991.5.peg.1388 | -
FACOALI15: fatty-acid--CoA ligase (ISO15) | ATP + Coenzyme A + Fatty acid (Iso-C15:0) <-> AMP + fa3coa,Iso-C15:0 CoA Isopentadecanoyl-CoA + Diphosphate | cytosol | - | 709991.5.peg.3097 or 709991.5.peg.1012 or 709991.5.peg.1029 or 709991.5.peg.1387 or 709991.5.peg.542 or 709991.5.peg.1388 | -
FACOALI16: fatty-acid--CoA ligase (ISO16) | ATP + Coenzyme A + Fatty acid (iso-C16:0) <-> AMP + fa6coa,Iso-C16:0 CoA Isohexadecanoyl-CoA + Diphosphate | cytosol | - | 709991.5.peg.3097 or 709991.5.peg.1012 or 709991.5.peg.1029 or 709991.5.peg.1387 or 709991.5.peg.542 or 709991.5.peg.1388 | -
FACOALI17: fatty-acid--CoA ligase (ISO17) | ATP + Coenzyme A + Fatty acid (Iso-C17:0) <-> AMP + fa11coa, Iso-C17:0 CoA Isoheptadecanoyl-CoA + Diphosphate | cytosol | - | 709991.5.peg.3097 or 709991.5.peg.1012 or 709991.5.peg.1029 or 709991.5.peg.1387 or 709991.5.peg.542 or 709991.5.peg.1388 | -
KAS14: beta-ketoacyl-ACP synthase | Acetyl-ACP + proton + Malonyl-[acyl-carrier protein] -> acyl carrier protein + Acetoacetyl-ACP + carbon dioxide | cytosol | 2.3.1.-, 2.3.1.179, 2.3.1.180 | (709991.5.peg.2690 or 709991.5.peg.3197 or 709991.5.peg.1014 or 709991.5.peg.928) and 709991.5.peg.3162 | -
3OAR40: 3-oxoacyl-[acyl-carrier-protein] reductase (n-C4:0) | Acetoacetyl-ACP + proton + Nicotinamide adenine dinucleotide phosphate - reduced <-> (3R)-3-Hydroxyacyl-[acyl-carrier protein] + Nicotinamide adenine dinucleotide phosphate | cytosol | 1.1.1.100 | 709991.5.peg.3193 or 709991.5.peg.732 or 709991.5.peg.690 or 709991.5.peg.1011 | -
3HAD40: 3-hydroxyacyl-[acyl-carrier-protein] dehydratase (n-C4:0) | (3R)-3-Hydroxyacyl-[acyl-carrier protein] -> But-2-enoyl-[acyl-carrier protein] + Water | cytosol | 4.2.1.58 | 709991.5.peg.2029 | -
EAR40x: enoyl-[acyl-carrier-protein] reductase (NADH) (n-C4:0) | But-2-enoyl-[acyl-carrier protein] + proton + Nicotinamide adenine dinucleotide - reduced -> Butyryl-ACP (n-C4:0ACP) + Nicotinamide adenine dinucleotide | cytosol | 2.3.1.- | 709991.5.peg.787 | -
3OAS60: 3-oxoacyl-[acyl-carrier-protein] synthase (n-C6:0) | Butyryl-ACP (n-C4:0ACP) + proton + Malonyl-[acyl-carrier protein] -> 3-Oxohexanoyl-[acyl-carrier protein] + acyl carrier protein + carbon dioxide | cytosol | 2.3.1.86 | (709991.5.peg.2690 or 709991.5.peg.3197 or 709991.5.peg.1014 or 709991.5.peg.928) and 709991.5.peg.3162 | -
3OAR60: 3-oxoacyl-[acyl-carrier-protein] reductase (n-C6:0) | 3-Oxohexanoyl-[acyl-carrier protein] + proton + Nicotinamide adenine dinucleotide phosphate - reduced <-> (R)-3-Hydroxyhexanoyl-[acyl-carrier protein] + Nicotinamide adenine dinucleotide phosphate | cytosol | 1.1.1.100, 2.3.1.-, 2.3.1.85 | 709991.5.peg.3193 or 709991.5.peg.732 or 709991.5.peg.690 or 709991.5.peg.1011 | -
3HAD60: 3-hydroxyacyl-[acyl-carrier-protein] dehydratase (n-C6:0) | (R)-3-Hydroxyhexanoyl-[acyl-carrier protein] -> Water + trans-Hex-2-enoyl-[acyl-carrier protein] | cytosol | 2.3.1.-, 2.3.1.85, 2.3.1.86 | 709991.5.peg.2029 | -
EAR60x: enoyl-[acyl-carrier-protein] reductase (NADH) (n-C6:0) | proton + Nicotinamide adenine dinucleotide - reduced + trans-Hex-2-enoyl-[acyl-carrier protein] -> Hexanoyl-ACP (n-C6:0ACP) + Nicotinamide adenine dinucleotide | cytosol | 2.3.1.- | 709991.5.peg.787 | -
3OAS80: 3-oxoacyl-[acyl-carrier-protein] synthase (n-C8:0) | proton + Hexanoyl-ACP (n-C6:0ACP) + Malonyl-[acyl-carrier protein] -> 3-Oxooctanoyl-[acyl-carrier protein] + acyl carrier protein + carbon dioxide | cytosol | 2.3.1.86 | (709991.5.peg.2690 or 709991.5.peg.3197 or 709991.5.peg.1014 or 709991.5.peg.928) and 709991.5.peg.3162 | -
3OAR80: 3-oxoacyl-[acyl-carrier-protein] reductase (n-C8:0) | 3-Oxooctanoyl-[acyl-carrier protein] + proton + Nicotinamide adenine dinucleotide phosphate - reduced <-> (R)-3-Hydroxyoctanoyl-[acyl-carrier protein] + Nicotinamide adenine dinucleotide phosphate | cytosol | 1.1.1.100, 2.3.1.-, 2.3.1.85 | 709991.5.peg.3193 or 709991.5.peg.732 or 709991.5.peg.690 or 709991.5.peg.1011 | -
3HAD80: 3-hydroxyacyl-[acyl-carrier-protein] dehydratase (n-C8:0) | (R)-3-Hydroxyoctanoyl-[acyl-carrier protein] -> Water + trans-Oct-2-enoyl-[acyl-carrier protein] | cytosol | 2.3.1.-, 2.3.1.85, 2.3.1.86 | 709991.5.peg.2029 | -
EAR80x: enoyl-[acyl-carrier-protein] reductase (NADH) (n-C8:0) | proton + Nicotinamide adenine dinucleotide - reduced + trans-Oct-2-enoyl-[acyl-carrier protein] -> Nicotinamide adenine dinucleotide + Octanoyl-ACP (n-C8:0ACP) | cytosol | 2.3.1.- | 709991.5.peg.787 | -
3OAS100: 3-oxoacyl-[acyl-carrier-protein] synthase (n-C10:0) | proton + Malonyl-[acyl-carrier protein] + Octanoyl-ACP (n-C8:0ACP) -> 3-Oxodecanoyl-[acyl-carrier protein] + acyl carrier protein + carbon dioxide | cytosol | 2.3.1.86 | (709991.5.peg.2690 or 709991.5.peg.3197 or 709991.5.peg.1014 or 709991.5.peg.928) and 709991.5.peg.3162 | -
3OAR100: 3-oxoacyl-[acyl-carrier-protein] reductase (n-C10:0) | 3-Oxodecanoyl-[acyl-carrier protein] + proton + Nicotinamide adenine dinucleotide phosphate - reduced <-> (R)-3-Hydroxydecanoyl-[acyl-carrier protein] + Nicotinamide adenine dinucleotide phosphate | cytosol | 1.1.1.100, 2.3.1.-, 2.3.1.85 | 709991.5.peg.3193 or 709991.5.peg.732 or 709991.5.peg.690 or 709991.5.peg.1011 | -
3HAD100: 3-hydroxyacyl-[acyl-carrier-protein] dehydratase (n-C10:0) | (R)-3-Hydroxydecanoyl-[acyl-carrier protein] -> Water + trans-Dec-2-enoyl-[acyl-carrier protein] | cytosol | 2.3.1.-, 2.3.1.85, 2.3.1.86 | 709991.5.peg.2029 | -
EAR100x: enoyl-[acyl-carrier-protein] reductase (NADH) (n-C10:0) | proton + Nicotinamide adenine dinucleotide - reduced + trans-Dec-2-enoyl-[acyl-carrier protein] -> Decanoyl-ACP (n-C10:0ACP) + Nicotinamide adenine dinucleotide | cytosol | 2.3.1.- | 709991.5.peg.787 | -
3OAS120: 3-oxoacyl-[acyl-carrier-protein] synthase (n-C12:0) | Decanoyl-ACP (n-C10:0ACP) + proton + Malonyl-[acyl-carrier protein] -> 3-Oxododecanoyl-[acyl-carrier protein] + acyl carrier protein + carbon dioxide | cytosol | 2.3.1.86 | (709991.5.peg.2690 or 709991.5.peg.3197 or 709991.5.peg.1014 or 709991.5.peg.928) and 709991.5.peg.3162 | -
3OAR120: 3-oxoacyl-[acyl-carrier-protein] reductase (n-C12:0) | 3-Oxododecanoyl-[acyl-carrier protein] + proton + Nicotinamide adenine dinucleotide phosphate - reduced <-> (R)-3-Hydroxydodecanoyl-[acyl-carrier protein] + Nicotinamide adenine dinucleotide phosphate | cytosol | 1.1.1.100, 2.3.1.-, 2.3.1.85 | 709991.5.peg.3193 or 709991.5.peg.732 or 709991.5.peg.690 or 709991.5.peg.1011 | -
3HAD120: 3-hydroxyacyl-[acyl-carrier-protein] dehydratase (n-C12:0) | (R)-3-Hydroxydodecanoyl-[acyl-carrier protein] -> Water + trans-Dodec-2-enoyl-[acyl-carrier protein] | cytosol | 2.3.1.-, 2.3.1.85, 2.3.1.86 | 709991.5.peg.2029 | -
EAR120x: enoyl-[acyl-carrier-protein] reductase (NADH) (n-C12:0) | proton + Nicotinamide adenine dinucleotide - reduced + trans-Dodec-2-enoyl-[acyl-carrier protein] -> Dodecanoyl-ACP (n-C12:0ACP) + Nicotinamide adenine dinucleotide | cytosol | 2.3.1.- | 709991.5.peg.787 | -
3OAS140: 3-oxoacyl-[acyl-carrier-protein] synthase (n-C14:0) | Dodecanoyl-ACP (n-C12:0ACP) + proton + Malonyl-[acyl-carrier protein] -> 3-Oxotetradecanoyl-[acyl-carrier protein] + acyl carrier protein + carbon dioxide | cytosol | 2.3.1.86 | (709991.5.peg.2690 or 709991.5.peg.3197 or 709991.5.peg.1014 or 709991.5.peg.928) and 709991.5.peg.3162 | -
3OAR140: 3-oxoacyl-[acyl-carrier-protein] reductase (n-C14:0) | 3-Oxotetradecanoyl-[acyl-carrier protein] + proton + Nicotinamide adenine dinucleotide phosphate - reduced <-> (R)-3-Hydroxytetradecanoyl-[acyl-carrier protein] + Nicotinamide adenine dinucleotide phosphate | cytosol | 1.1.1.100, 2.3.1.-, 2.3.1.85 | 709991.5.peg.3193 or 709991.5.peg.732 or 709991.5.peg.690 or 709991.5.peg.1011 | -
3HAD140: 3-hydroxyacyl-[acyl-carrier-protein] dehydratase (n-C14:0) | (R)-3-Hydroxytetradecanoyl-[acyl-carrier protein] -> Water + trans-Tetradec-2-enoyl-[acyl-carrier protein] | cytosol | 2.3.1.-, 2.3.1.85, 2.3.1.86 | 709991.5.peg.2029 | -
EAR140x: enoyl-[acyl-carrier-protein] reductase (NADH) (n-C14:0) | proton + Nicotinamide adenine dinucleotide - reduced + trans-Tetradec-2-enoyl-[acyl-carrier protein] -> Myristoyl-ACP (n-C14:0ACP) + Nicotinamide adenine dinucleotide | cytosol | 2.3.1.- | 709991.5.peg.787 | -
3OAS160: 3-oxoacyl-[acyl-carrier-protein] synthase (n-C16:0) | proton + Malonyl-[acyl-carrier protein] + Myristoyl-ACP (n-C14:0ACP) -> 3-Oxohexadecanoyl-[acyl-carrier protein] + acyl carrier protein + carbon dioxide | cytosol | 2.3.1.86 | (709991.5.peg.2690 or 709991.5.peg.3197 or 709991.5.peg.1014 or 709991.5.peg.928) and 709991.5.peg.3162 | -
3OAR160: 3-oxoacyl-[acyl-carrier-protein] reductase (n-C16:0) | 3-Oxohexadecanoyl-[acyl-carrier protein] + proton + Nicotinamide adenine dinucleotide phosphate - reduced <-> R-3-hydroxypalmitoyl-[acyl-carrier protein] + Nicotinamide adenine dinucleotide phosphate | cytosol | 1.1.1.100, 2.3.1.-, 2.3.1.85 | 709991.5.peg.3193 or 709991.5.peg.732 or 709991.5.peg.690 or 709991.5.peg.1011 | -
3HAD160: 3-hydroxyacyl-[acyl-carrier-protein] dehydratase (n-C16:0) | R-3-hydroxypalmitoyl-[acyl-carrier protein] -> Water + trans-Hexadec-2-enoyl-[acyl-carrier protein] | cytosol | 2.3.1.-, 2.3.1.85, 2.3.1.86 | 709991.5.peg.2029 | -
EAR160x: enoyl-[acyl-carrier-protein] reductase (NADH) (n-C16:0) | proton + Nicotinamide adenine dinucleotide - reduced + trans-Hexadec-2-enoyl-[acyl-carrier protein] -> Nicotinamide adenine dinucleotide + Palmitoyl-ACP (n-C16:0ACP) | cytosol | 1.3.1.9 | 709991.5.peg.787 | -
3OAS180: 3-oxoacyl-[acyl-carrier-protein] synthase (n-C18:0) | proton + Malonyl-[acyl-carrier protein] + Palmitoyl-ACP (n-C16:0ACP) -> 3-Oxooctadecanoyl-[acyl-carrier protein] + acyl carrier protein + carbon dioxide | cytosol | 2.3.1.41 | (709991.5.peg.2690 or 709991.5.peg.3197 or 709991.5.peg.1014 or 709991.5.peg.928) and 709991.5.peg.3162 | -
3OAR180: 3-oxoacyl-[acyl-carrier-protein] reductase (n-C18:0) | 3-Oxooctadecanoyl-[acyl-carrier protein] + proton + Nicotinamide adenine dinucleotide phosphate - reduced <-> (R)-3-Hydroxyoctadecanoyl-[acyl-carrier protein] + Nicotinamide adenine dinucleotide phosphate | cytosol | 1.1.1.100 | 709991.5.peg.3193 or 709991.5.peg.732 or 709991.5.peg.690 or 709991.5.peg.1011 | -
3HAD180: 3-hydroxyacyl-[acyl-carrier-protein] dehydratase (n-C18:0) | (R)-3-Hydroxyoctadecanoyl-[acyl-carrier protein] -> Water + trans-octadec-2-enoyl-[acyl-carrier protein] | cytosol | 2.3.1.-, 4.2.1.-, 4.2.1.61 | 709991.5.peg.2029 | -
EAR180x: enoyl-[acyl-carrier-protein] reductase (NADH) (n-C18:0) | proton + Nicotinamide adenine dinucleotide - reduced + trans-octadec-2-enoyl-[acyl-carrier protein] -> Nicotinamide adenine dinucleotide + Octadecanoyl-ACP (n-C18:0ACP) | cytosol | 1.3.1.9 | 709991.5.peg.787 | -
KAS_HP: 3-hydroxy-palmetoyl-ACP synthesis | 2 proton + Malonyl-[acyl-carrier protein] + Myristoyl-ACP (n-C14:0ACP) + Nicotinamide adenine dinucleotide phosphate - reduced -> R-3-hydroxypalmitoyl-[acyl-carrier protein] + acyl carrier protein + carbon dioxide + Nicotinamide adenine dinucleotide phosphate | cytosol | - | - | -

Genes: 709991.5.peg.2029, 709991.5.peg.3193, 709991.5.peg.732, 709991.5.peg.690, 709991.5.peg.1011, 709991.5.peg.2690, 709991.5.peg.3197, 709991.5.peg.1014, 709991.5.peg.928, 709991.5.peg.3162, 709991.5.peg.787, 709991.5.peg.3393, 709991.5.peg.3097, 709991.5.peg.1012, 709991.5.peg.1029, 709991.5.peg.1387, 709991.5.peg.542, 709991.5.peg.1388